One subsystem of Leptolyngbya_sp.O-77 (paromita98/RECONSTRUCTION-OF-GENOME-SCALE-METABOLIC-MODEL), a genome-scale metabolic model of an organism or community that the file does not name: 6 reactions and 2 genes.

1. CTP:alpha-D-glucose-1-phosphate cytidylyltransferase, EC 2.7.7.33
   Glucose-1-phosphate + CTP <=> PPi + CDP-glucose  (cytosol)
   Genes: NZ_AP017367_1_1507378_1508148
   KEGG R00956; MetaNetX MNXR99842

2. alpha-D-Glucose 1-phosphate 1,6-phosphomutase, EC 5.4.2.2, 2.7.5.1
   Glucose-1-phosphate <=> D-glucose-6-phosphate  (cytosol)
   Genes: NZ_AP017367_1_5402901_5401276
   KEGG R08639; MetaNetX MNXR102548

3. D-Ribose 1,5-phosphomutase, EC 5.4.2.2, 2.7.5.1
   Ribose 1-phosphate <=> ribose-5-phosphate  (cytosol)
   Genes: NZ_AP017367_1_5402901_5401276
   MetaNetX MNXR106810

4. alpha-D-Hexose 1-phosphate 1,6-phosphomutase, EC 5.4.2.2, 2.7.5.1
   alpha-D-Hexose 1-phosphate <=> alpha-D-Hexose 6-phosphate  (cytosol)
   Genes: NZ_AP017367_1_5402901_5401276
   KEGG R03319; MetaNetX MNXR108091

5. alpha-D-glucose 1,6-phosphomutase, EC 5.4.2.2, 2.7.5.1
   Glucose-1-phosphate <=> beta-D-Glucose 6-phosphate  (cytosol)
   Genes: NZ_AP017367_1_5402901_5401276

6. D-Ribose 1,5-phosphomutase, EC 5.4.2.2, 2.7.5.1
   Ribose 1-phosphate <=> alpha-D-Ribose 5-phosphate  (cytosol)
   Genes: NZ_AP017367_1_5402901_5401276

Genes: NZ_AP017367_1_1507378_1508148, NZ_AP017367_1_5402901_5401276

Subsystem: CDP-6-deoxy-D-gulose biosynthesis